Reactions with no subsystem in Homo sapiens (part 10 of 13)
Subsystem of Path2Models BMID000000140905, a genome-scale metabolic model of Homo sapiens. It holds 1490 reactions and 2718 genes.

1101. MNXR2015_i, EC 6.2.1.3
   diphosphate(3-) + AMP + linoleoyl-CoA(4-) ⇌ CoA + linoleate + ATP  (intracellular)
   Genes: MetaCyc_G66_31311_MONOMER or MetaCyc_HS00131_MONOMER or MetaCyc_HS01349_MONOMER or MetaCyc_HS09445_MONOMER or MetaCyc_HS11973_MONOMER or MetaCyc_HS15193_MONOMER or MetaCyc_HS16174_MONOMER or MetaCyc_HS07766_MONOMER or MetaCyc_HS04703_MONOMER or MetaCyc_HS00935_MONOMER or MetaCyc_HS06695_MONOMER or MetaCyc_HS05377_MONOMER or MetaCyc_HS02532_MONOMER

1102. MNXR22341_i, EC 6.2.1.3
   diphosphate(3-) + AMP + 3-[(3aS,4S,7aS)-7a-methyl-1,5-dioxo-octahydro-1H-inden-4-yl]propanoyl-CoA ⇌ CoA + ATP + 9,17-dioxo-1,2,3,4,10,19-hexanorandrostan-5-oate  (intracellular)
   Genes: MetaCyc_G66_31311_MONOMER or MetaCyc_HS00131_MONOMER or MetaCyc_HS00935_MONOMER or MetaCyc_HS01349_MONOMER or MetaCyc_HS04703_MONOMER or MetaCyc_HS07766_MONOMER or MetaCyc_HS09445_MONOMER or MetaCyc_HS11973_MONOMER or MetaCyc_HS15193_MONOMER or MetaCyc_HS16174_MONOMER

1103. MNXR2041_i, EC 6.2.1.2, 6.2.1.3
   diphosphate(3-) + AMP + octanoyl-CoA(4-) ⇌ CoA + ATP + octanoate  (intracellular)
   Genes: MetaCyc_HS05377_MONOMER or MetaCyc_HS02532_MONOMER or MetaCyc_HS00935_MONOMER or MetaCyc_HS01349_MONOMER or MetaCyc_HS15193_MONOMER or MetaCyc_HS07766_MONOMER or MetaCyc_HS04703_MONOMER

1104. geranylgeranyl-diphosphate:geranylgeranyl-diphosphate geranylgeranyltransferase, EC 2.5.1.-, 2.5.1.99
   2 Geranylgeranyl diphosphate ⇌ 2 diphosphate(3-) + all-trans-phytoene  (intracellular)
   Genes: MetaCyc_HS14605_MONOMER
   KEGG R07916

1105. MNXR62071_i, EC 2.7.7.19
   ATP + messenger RNA ⇌ diphosphate(3-) + messenger RNA  (intracellular)
   Genes: MetaCyc_HS09062_MONOMER or MetaCyc_HS03048_MONOMER or MetaCyc_HS11975_MONOMER or MetaCyc_HS01674_MONOMER or MetaCyc_HS03887_MONOMER

1106. MNXR63845_i, EC 2.5.1.87
   H(+) + Farnesyl diphosphate + 13 Isopentenyl diphosphate ⇌ 13 diphosphate(3-) + hexadecaprenyl diphosphate  (intracellular)
   Genes: MetaCyc_HS04165_MONOMER

1107. MNXR62135_i, EC 2.9.1.2
   selenophosphate + O-phospho-L-seryl-tRNA(Sec) ⇌ diphosphate(3-) + H2O + L-selenocysteinyl-tRNA(Sec)  (intracellular)
   Genes: MetaCyc_HS03243_MONOMER

1108. MNXR61762_i, EC 3.4.17.15
   H2O + a peptide ⇌ a peptide + aromatic amino acid  (intracellular)
   Genes: MetaCyc_HS08303_MONOMER

1109. MNXR62445_i, EC 3.4.24.79
   a peptide ⇌ an insulin-like growth factor-binding protein 5  (intracellular)
   Genes: MetaCyc_G66_33940_MONOMER or MetaCyc_ENSG00000119398_MONOMER

1110. MNXR61759_i, EC 3.4.16.2
   H2O + oligopeptide ⇌ an L-amino acid + a peptide  (intracellular)
   Genes: MetaCyc_HS06356_MONOMER

1111. MNXR61804_i, EC 3.4.24.19
   C-terminal propeptides of procollagen + a peptide ⇌ a procollagen + H2O  (intracellular)
   Genes: MetaCyc_HS09771_MONOMER

1112. MNXR61813_i, EC 3.4.24.71
   big endothelin ⇌ endothelin 1 + a peptide  (intracellular)
   Genes: MetaCyc_HS15043_MONOMER or MetaCyc_HS07232_MONOMER or MetaCyc_HS04115_MONOMER

1113. MNXR61856_i, EC 3.4.19.1
   2 H(+) + an N-acylated amino acid + a peptide ⇌ an N-acylated peptide + H2O  (intracellular)
   Genes: MetaCyc_HS08997_MONOMER

1114. MNXR61786_i, EC 3.4.21.89
   H2O + a peptide with a leader sequence ⇌ a leader sequence + a peptide  (intracellular)
   Genes: MetaCyc_ENSG00000101294_MONOMER or MetaCyc_ENSG00000168484_MONOMER

1115. Octanoyl-CoA:L-carnitine O-octanoyltransferase, EC 2.3.1.137
   (R)-carnitine + octanoyl-CoA(4-) ⇌ CoA + (S)-octanoylcarnitine  (intracellular)
   Genes: MetaCyc_HS00143_MONOMER
   KEGG R03779

1116. 3beta-hydroxy-4beta-methyl-5alpha-cholest-7-ene-4alpha-carboxylate:NADP+ 3-oxidoreductase (decarboxylating), EC 1.1.1.170
   CO(2) + 4alpha-methyllathosterone + NADPH ⇌ NADP(+) + 3beta-hydroxy-4beta-methyl-5alpha-cholest-7-ene-4alpha-carboxylate  (intracellular)
   Genes: MetaCyc_HS07423_MONOMER
   KEGG R07149

1117. methylsterol monooxygenase, EC 1.14.13.72
   4 H2O + 3 NADP(+) + 3beta-hydroxy-4beta-methyl-5alpha-cholest-7-ene-4alpha-carboxylate ⇌ 2 H(+) + 4,4-dimethyl-5alpha-cholest-7-en-3beta-ol + 3 dioxygen + 3 NADPH  (intracellular)
   Genes: MetaCyc_HS00650_MONOMER
   KEGG R10058

1118. MNXR63132_i, EC 1.13.11.-
   dioxygen + 4-methyl-2-oxopentanoate ⇌ CO(2) + 3-hydroxyisovalerate  (intracellular)
   Genes: MetaCyc_HS08267_MONOMER

1119. (S)-3-methyl-2-oxopentanoate:NAD+ 2-oxidoreductase (CoA-methylbutanoylating), EC 1.2.1.-, 1.2.1.25
   CoA + (S)-3-methyl-2-oxovalerate + NAD(+) ⇌ NADH(2-) + CO(2) + 2-methylbutanoyl-CoA  (intracellular)
   Genes: MetaCyc_MONOMER_12006 or MetaCyc_MONOMER_12005 or MetaCyc_MONOMER_12007 or MetaCyc_HS01727_MONOMER
   KEGG R03171

1120. MNXR22917_i, EC 1.8.1.4
   H(+) + NADH(2-) + a [2-oxoglutarate dehydrogenase E2 protein] N6-lipoyl-L-lysine ⇌ a [2-oxoglutarate dehydrogenase E2 protein] N6-dihydrolipoyl-L-lysine + NAD(+)  (intracellular)
   Genes: MetaCyc_HS01727_MONOMER

1121. (R)-Propane-1,2-diol:NAD+ oxidoreductase, EC 1.1.1.21, 1.1.1.77
   H(+) + NADH(2-) + (R)-lactaldehyde ⇌ NAD(+) + (R)-propane-1,2-diol  (intracellular)
   KEGG R03080

1122. MNXR22241_i, EC 1.2.1.36
   H(+) + NADH(2-) + retinoate + a cellular-retinol-binding protein ⇌ an all-trans retinal-[cellular-retinol-binding-protein] + H2O + NAD(+)  (intracellular)
   Genes: MetaCyc_HS05232_MONOMER or MetaCyc_HS09183_MONOMER or MetaCyc_HS00013_MONOMER

1123. MNXR22890_i, EC 1.1.1.1
   H(+) + NADH(2-) + isobutyraldehyde ⇌ isobutanol + NAD(+)  (intracellular)
   Genes: MetaCyc_HS10600_MONOMER or MetaCyc_HS16362_MONOMER or MetaCyc_MONOMER66_321

1124. MNXR23091_i, EC 1.2.1.-
   2 H2O + L-1-piperideine-6-carboxylate + NAD(+) ⇌ H(+) + NADH(2-) + L-2-aminoadipate  (intracellular)
   Genes: MetaCyc_G66_33941_MONOMER

1125. MNXR62224_i, EC 1.2.1.31
   2 H2O + NADP(+) + L-1-piperideine-6-carboxylate ⇌ H(+) + L-2-aminoadipate + NADPH  (intracellular)
   Genes: MetaCyc_G66_33941_MONOMER or MetaCyc_HS09157_MONOMER

1126. 3-Methylbutanol:NAD(P) oxidoreductase, EC 1.1.1.1, 1.1.1.265
   H(+) + NADH(2-) + 3-methylbutanal ⇌ isoamylol + NAD(+)  (intracellular)
   Genes: MetaCyc_HS10600_MONOMER or MetaCyc_HS16362_MONOMER or MetaCyc_MONOMER66_321
   KEGG R05685

1127. MNXR63826_i
   H(+) + NADH(2-) + 3alpha,7alpha,12alpha-trihydroxy-24-oxo-5beta-cholestan-26-oyl-CoA(4-) ⇌ NAD(+) + (24R,25R)-3α,7α,12α,24-tetrahydroxy-5β-cholestanoyl CoA  (intracellular)

1128. MNXR58306_i, EC 4.2.1.107
   H2O + (24E)-3alpha,7alpha,12alpha-trihydroxy-5beta-cholest-24-en-26-oyl-CoA ⇌ (24R,25R)-3α,7α,12α,24-tetrahydroxy-5β-cholestanoyl CoA  (intracellular)
   Genes: MetaCyc_HS05792_MONOMER

1129. MNXR19173_i, EC 1.1.1.145
   H(+) + NADH(2-) + a 3-oxo-δ5-steroid ⇌ a 3β-hydroxy-δ5-steroid + NAD(+)  (intracellular)
   Genes: MetaCyc_HS08829_MONOMER or MetaCyc_HS10943_MONOMER

1130. MNXR4022_i, EC 1.14.99.10
   H2O + NADP(+) + 11-deoxycorticosterone ⇌ H(+) + progesterone + dioxygen + NADPH  (intracellular)
   Genes: MetaCyc_HS09769_MONOMER

1131. MNXR64130_i, EC 1.14.14.1
   hydroxybupropion + H2O + an oxidized flavoprotein ⇌ a reduced flavoprotein + dioxygen + bupropion  (intracellular)
   Genes: MetaCyc_HS10343_MONOMER or MetaCyc_HS09587_MONOMER or MetaCyc_HS11946_MONOMER or MetaCyc_HS09588_MONOMER or MetaCyc_HS08023_MONOMER

1132. MNXR64131_i
   2 H(+) + bupropion ⇌ erythrohydrobupropion  (intracellular)

1133. MNXR64132_i
   3-chlorobenzoate ⇌ bupropion  (intracellular)

1134. lithocholate,NADPH:oxygen oxidoreductase (6beta-hydroxylating), EC 1.14.13.94, 1.14.13.97
   H2O + hyodeoxycholate + NADP(+) ⇌ H(+) + dioxygen + NADPH + lithocholate  (intracellular)
   Genes: MetaCyc_HS08544_MONOMER
   KEGG R07203, R07206

1135. MNXR23826_i, EC 1.14.13.-
   H2O + NADP(+) + (-)-cis-carveol ⇌ H(+) + dioxygen + NADPH + (4S)-limonene  (intracellular)
   Genes: MetaCyc_HS09293_MONOMER

1136. MNXR8650_i, EC 1.14.13.99
   H(+) + dioxygen + (24R)-24-hydroxycholesterol + NADPH ⇌ (24R)-7alpha,24-dihydroxycholesterol + H2O + NADP(+)  (intracellular)
   Genes: MetaCyc_HS07335_MONOMER

1137. 4,5alpha-dihydrocortisone:NADP+ delta4-oxidoreductase, EC 1.3.1.22, 1.3.1.4
   H(+) + NADPH + cortisone ⇌ 4,5alpha-dihydrocortisone + NADP(+)  (intracellular)
   Genes: MetaCyc_HS00619_MONOMER or MetaCyc_HS07261_MONOMER
   KEGG R02892

1138. MNXR63372_i, EC 1.1.1.330
   H(+) + NADPH + a very-long-chain oxoacyl-CoA ⇌ NADP(+) + a very-long-chain (3R)-3-hydroxyacyl-CoA  (intracellular)

1139. MNXR62463_i, EC 4.2.1.134
   H2O + a very-long-chain trans-2,3-dehydroacyl-CoA ⇌ a very-long-chain (3R)-3-hydroxyacyl-CoA  (intracellular)

1140. MNXR2525_i, EC 1.1.1.21
   H(+) + beta-D-galactose + NADPH ⇌ galactitol + NADP(+)  (intracellular)
   Genes: MetaCyc_HS01502_MONOMER or MetaCyc_HS02925_MONOMER

1141. reduced-riboflavin:NADP+ oxidoreductase, EC 1.5.1.30, 1.5.1.41
   2 H(+) + riboflavin + NADPH ⇌ H(+) + reduced riboflavin + NADP(+)  (intracellular)
   Genes: MetaCyc_HS01670_MONOMER
   KEGG R05707

1142. MNXR20300_i, EC 1.3.1.34
   H(+) + trans-Δ2, cis-Δ4-decadienoyl-CoA + NADPH ⇌ NADP(+) + trans-dec-2-enoyl-CoA  (intracellular)
   Genes: MetaCyc_HS02474_MONOMER or MetaCyc_HS02565_MONOMER

1143. MNXR10061_i, EC 1.3.1.70
   H(+) + NADPH + 4,4-dimethyl-5-α-cholesta-8,14-dien-3-β-ol ⇌ NADP(+) + 4,4-dimethyl-5α-cholesta-8-en-3-β-ol  (intracellular)
   Genes: MetaCyc_HS07110_MONOMER or MetaCyc_HS07643_MONOMER

1144. MNXR23892_i, EC 1.1.1.100
   H(+) + a 3-oxo-cis-vaccenoyl-[acp] + NADPH ⇌ a (R)-3-hydroxy-cis-vaccenoyl-[acp] + NADP(+)  (intracellular)

1145. MNXR23893_i, EC 4.2.1.59
   a (R)-3-hydroxy-cis-vaccenoyl-[acp] ⇌ a cis-vaccen-2-enoyl-[acp] + H2O  (intracellular)
   Genes: MetaCyc_G66_33210_MONOMER

1146. L-threo-7,8-dihydrobiopterin:NADP+ oxidoreductase, EC 1.1.1.325
   H(+) + Sepiapterin + NADPH ⇌ NADP(+) + L-threo-7,8-dihydrobiopterin  (intracellular)
   Genes: MetaCyc_HS03979_MONOMER or MetaCyc_HS17171_MONOMER
   KEGG R09989

1147. MNXR20581_i, EC 1.6.2.4
   H(+) + an oxidized hemoprotein + NADPH ⇌ a reduced hemoprotein + NADP(+)  (intracellular)
   Genes: MetaCyc_HS05140_MONOMER

1148. R08208, EC 1.1.1.153, 1.1.1.325
   5,6,7,8-tetrahydrobiopterin + 2 NADP(+) ⇌ 2 H(+) + 6-pyruvoyl-5,6,7,8-tetrahydropterin + 2 NADPH  (intracellular)
   Genes: MetaCyc_HS03979_MONOMER or MetaCyc_HS17171_MONOMER
   KEGG R08208, R09990

1149. chlordecone-alcohol:NADP+ 2-oxidoreductase, EC 1.1.1.225
   H(+) + chlordecone + NADPH ⇌ chlordecone alcohol + NADP(+)  (intracellular)
   Genes: MetaCyc_HS10739_MONOMER
   KEGG R03716

1150. MNXR32947_i, EC 1.1.1.213, 1.1.1.270, 1.1.1.50, 1.1.1.53, 1.3.1.20
   H(+) + NADPH + 17beta-hydroxy-5alpha-androstan-3-one ⇌ NADP(+) + 5alpha-androstane-3alpha,17beta-diol  (intracellular)
   Genes: MetaCyc_HS01113_MONOMER or MetaCyc_ENSG00000139547_MONOMER or MetaCyc_HS07754_MONOMER

1151. MNXR23882_i, EC 1.1.1.100
   H(+) + NADPH + a 3-oxo-palmitoyl-[acp] ⇌ an (R)-3-hydroxypalmitoyl-[acp] + NADP(+)  (intracellular)

1152. MNXR20008_i, EC 4.2.1.59
   H2O + a trans hexadecenoyl-[acp] ⇌ an (R)-3-hydroxypalmitoyl-[acp]  (intracellular)
   Genes: MetaCyc_G66_33210_MONOMER or MetaCyc_HS09992_MONOMER

1153. 7,8-Dihydrobiopterin:NADP+ oxidoreductase, EC 1.1.1.153
   H(+) + Sepiapterin + NADPH ⇌ NADP(+) + L-erythro-7,8-dihydrobiopterin  (intracellular)
   Genes: MetaCyc_HS03979_MONOMER or MetaCyc_HS17171_MONOMER
   KEGG R02975

1154. 3beta-hydroxy-5alpha-steroid:NADP+ 3-oxidoreductase, EC 1.1.1.278
   3beta-hydroxy-5alpha-pregnan-20-one + NADP(+) ⇌ H(+) + 5alpha-pregnane-3,20-dione + NADPH  (intracellular)
   Genes: MetaCyc_HS01113_MONOMER
   KEGG R07138

1155. MNXR62624_i, EC 1.1.1.36
   H(+) + β-ketovaleryl-CoA + NADPH ⇌ (R)-3-hydroxyvaleryl-CoA + NADP(+)  (intracellular)

1156. MNXR24685_i, EC 5.3.3.1
   progesterone ⇌ pregn-5-ene-3,20-dione  (intracellular)
   Genes: MetaCyc_HS08829_MONOMER or MetaCyc_HS10943_MONOMER

1157. MNXR62024_i, EC 1.3.8.-
   H(+) + isobutyryl-CoA + FAD ⇌ H(+) + FADH2 + methylacrylyl-CoA  (intracellular)
   Genes: MetaCyc_HS07742_MONOMER or MetaCyc_HS10828_MONOMER

1158. MNXR62029_i, EC 4.2.1.17
   H2O + methylacrylyl-CoA ⇌ 3-hydroxy-2-methylpropanoyl-CoA(4-)  (intracellular)
   Genes: MetaCyc_HS05132_MONOMER or MetaCyc_HS17054_MONOMER or MetaCyc_HS15845_MONOMER or MetaCyc_HS01481_MONOMER

1159. 3-Hydroxy-2-methylpropanoyl-CoA hydrolase, EC 3.1.2.4
   H(+) + CoA + 3-hydroxy-2-isobutyrate ⇌ 3-hydroxy-2-methylpropanoyl-CoA(4-) + H2O  (intracellular)
   Genes: MetaCyc_HS03883_MONOMER
   KEGG R03352

1160. MNXR24226_i
   H(+) + NH4(+) ⇌ NH4(+)  (intracellular)

1161. MNXR61966_i, EC 2.3.2.5
   H(+) + NH4(+) + a 5-oxoprolyl-peptide ⇌ an L-glutaminyl-peptide  (intracellular)
   Genes: MetaCyc_HS03941_MONOMER

1162. MNXR24109_i, EC 3.5.4.-
   H2O + [tRNAArg2]-adenosine34 ⇌ NH4(+) + [tRNAArg2]-inosine34  (intracellular)
   Genes: MetaCyc_HS00841_MONOMER

1163. MNXR37222_i, EC 2.5.1.61
   4 H(+) + H2O + 4 porphobilinogen(1-) ⇌ 4 H(+) + 4 NH4(+) + hydroxymethylbilane  (intracellular)
   Genes: MetaCyc_HS07607_MONOMER

1164. MNXR32575_i, EC 4.2.1.75
   H2O + uroporphyrinogen III(8-) ⇌ hydroxymethylbilane  (intracellular)
   Genes: MetaCyc_HS07569_MONOMER

1165. alpha-tubulin:L-tyrosine ligase (ADP-forming), EC 6.3.2.25
   α-tubulin + ADP + phosphate ⇌ detyrosinated α-tubulin + ATP + L-tyrosine zwitterion  (intracellular)
   Genes: MetaCyc_HS03822_MONOMER
   KEGG R04730

1166. MNXR49443_i
   dipeptide ⇌ a small peptide  (intracellular)
   Genes: MetaCyc_ENSG00000130226_MONOMER

1167. MNXR63387_i, EC 2.4.1.80
   H(+) + UDP + D-glucosyl-N-acylsphingosine ⇌ UDP-D-glucose(2-) + a plant ceramide (I)  (intracellular)
   Genes: MetaCyc_HS07494_MONOMER

1168. MNXR22938_i, EC 2.7.1.138
   H(+) + Plant-Ceramide-Phosphate + ADP ⇌ ATP + a plant ceramide (I)  (intracellular)
   Genes: MetaCyc_HS02080_MONOMER

1169. MNXR61701_i, EC 3.2.1.23
   H2O + a beta-D-galactoside ⇌ beta-D-galactose + a non galactosylated galactose acceptor  (intracellular)
   Genes: MetaCyc_HS09328_MONOMER or MetaCyc_HS10092_MONOMER

1170. MNXR22116_i, EC 3.2.1.23
   H2O + XXLG xyloglucan oligosaccharide ⇌ beta-D-galactose + XXXG xyloglucan oligosaccharide  (intracellular)
   Genes: MetaCyc_HS10092_MONOMER

1171. MNXR22118_i, EC 3.2.1.23
   2 H2O + XLLG xyloglucan oligosaccharide ⇌ 2 beta-D-galactose + XXXG xyloglucan oligosaccharide  (intracellular)
   Genes: MetaCyc_HS10092_MONOMER

1172. MNXR8754_i, EC 5.1.3.3, 5.1.3.-
   beta-D-galactose ⇌ alpha-D-galactose  (intracellular)
   Genes: MetaCyc_HS07125_MONOMER

1173. MNXR21524_i, EC 3.2.1.22
   stachyose + H2O ⇌ alpha-D-galactose + raffinose  (intracellular)
   Genes: MetaCyc_HS02389_MONOMER

1174. MNXR62547_i, EC 3.2.1.22
   A + alpha-D-galactose ⇌ H2O + alpha-D-galactoside  (intracellular)
   Genes: MetaCyc_HS02389_MONOMER

1175. MNXR20373_i, EC 2.7.1.6
   H(+) + alpha-D-galactose 1-phosphate(2-) + ADP ⇌ ATP + alpha-D-galactose  (intracellular)
   Genes: MetaCyc_HS03112_MONOMER

1176. MNXR22117_i, EC 3.2.1.23
   H2O + XLXG xyloglucan oligosaccharide ⇌ beta-D-galactose + XXXG xyloglucan oligosaccharide  (intracellular)
   Genes: MetaCyc_HS10092_MONOMER

1177. UDPgalactose:2-(2-hydroxyacyl)sphingosine 1-beta-D-galactosyl transferase, EC 2.4.1.45
   H(+) + UDP + 1-(beta-D-galactosyl)-2-(2-hydroxyacyl)sphingosine ⇌ 2-(2-hydroxyacyl)sphingosine + UDP-alpha-D-galactose  (intracellular)
   Genes: MetaCyc_HS10812_MONOMER
   KEGG R04322

1178. MNXR62548_i, EC 2.4.1.275
   H(+) + UDP + β-D-galactosyl-(1,4)-N-acetyl-D-galactosaminyl-(1-3)-β-D-galactosyl-1,4-D-glucosyl-(1↔1)-ceramide ⇌ N-acetyl-β-D-galactosaminyl-(1-3)-β-D-galactosyl-(1-4)-β-D-glucosyl-(1↔1)-ceramide + UDP-alpha-D-galactose  (intracellular)
   Genes: MetaCyc_HS04504_MONOMER

1179. MNXR61533_i, EC 2.4.1.145
   H(+) + 3-(2,4-bis[N-acetyl-β-D-glucosaminyl]-α-D-mannosyl)-β-D-mannosyl-R + UDP ⇌ 6-(2-[N-acetyl-β-D-glucosaminyl]-α-D-mannosyl)-β-D-mannosyl-R + UDP-N-acetyl-alpha-D-glucosamine(2-)  (intracellular)
   Genes: MetaCyc_HS00017_MONOMER or MetaCyc_HS08564_MONOMER or MetaCyc_HS01024_MONOMER

1180. MNXR62497_i, EC 2.4.1.255
   H(+) + [protein]-3-O-(N-acetyl-D-glucosaminyl)-L-threonine + UDP ⇌ UDP-N-acetyl-alpha-D-glucosamine(2-) + a [protein]-L-threonine  (intracellular)
   Genes: MetaCyc_ENSG00000147162_MONOMER

1181. MNXR21776_i, EC 3.2.1.169
   N-acetyl-α-D-glucosamine + a [protein]-L-threonine ⇌ [protein]-3-O-(N-acetyl-D-glucosaminyl)-L-threonine + H2O  (intracellular)
   Genes: MetaCyc_HS03036_MONOMER

1182. MNXR61532_i, EC 2.4.1.144
   H(+) + UDP + 4-(N-acetyl-β-D-glucosaminyl)-β-D-mannosyl-[glycoprotein] ⇌ β-D-mannosyl-[glycoprotein] + UDP-N-acetyl-alpha-D-glucosamine(2-)  (intracellular)
   Genes: MetaCyc_HS05168_MONOMER

1183. MNXR63412_i, EC 2.4.1.143
   H(+) + N-acetyl-β-D-glucosaminyl-1,2-α-D-mannosyl-1,6-(N-acetyl-β-D-glucosaminyl-1,2-α-D-mannosyl-1,3)-β-D-mannosyl-[glycoprotein] + UDP ⇌ α-D-mannosyl-1,6-(N-acetyl-β-D-glucosaminyl-1,2-α-D-mannosyl-1,3)-β-D-mannosyl-[glycoprotein] + UDP-N-acetyl-alpha-D-glucosamine(2-)  (intracellular)
   Genes: MetaCyc_HS01024_MONOMER or MetaCyc_HS09725_MONOMER

1184. MNXR63414_i, EC 2.4.1.145
   H(+) + UDP + N-acetyl-β-D-glucosaminyl-1,4-(N-acetyl-D-glucosaminyl-1,2)-α-D-mannosyl-1,3-(β-N-acetyl-D-glucosaminyl-1,2-α-D-mannosyl-1,6)-β-D-mannosyl-R ⇌ (N-acetyl-β-D-glucosaminyl-1,2)-α-D-mannosyl-1,3-(β-N-acetyl-D-glucosaminyl-1,2-α-D-mannosyl-1,6)-β-D-mannosyl-R + UDP-N-acetyl-alpha-D-glucosamine(2-)  (intracellular)
   Genes: MetaCyc_HS00017_MONOMER or MetaCyc_HS08564_MONOMER or MetaCyc_HS01024_MONOMER

1185. MNXR63413_i, EC 2.4.1.144
   H(+) + UDP + N-acetyl-β-D-glucosaminyl-1,2-α-D-mannosyl-1,3-(N-acetyl-β-D-glucosaminyl-1,2-α-D-mannosyl-1,6)-(N-acetyl-β-D-glucosaminyl-1,4)-β-D-mannosyl-1,4-N-acetyl-β-D-glucosaminyl-R ⇌ N-acetyl-β-D-glucosaminyl-1,2-α-D-mannosyl-1,3-(N-acetyl-β-D-glucosaminyl-1,2-α-D-mannosyl-1,6)-β-D-mannosyl-1,4-N-acetyl-β-D-glucosaminyl-R + UDP-N-acetyl-alpha-D-glucosamine(2-)  (intracellular)
   Genes: MetaCyc_HS01024_MONOMER or MetaCyc_HS05168_MONOMER

1186. MNXR36825_i, EC 2.7.8.17
   UDP-N-acetyl-alpha-D-glucosamine(2-) + a lysosomal-enzyme-D-mannose ⇌ a lysosomal-enzyme N-acetyl-D-glucosaminyl-phospho-D-mannose + UMP(2-)  (intracellular)
   Genes: MetaCyc_HS03442_MONOMER

1187. MNXR64216_i, EC 3.6.1.45
   H2O + UDP-sugar ⇌ 2 H(+) + alpha-D-hexose 1-phosphate(2-) + UMP(2-)  (intracellular)
   Genes: MetaCyc_HS11943_MONOMER

1188. MNXR61860_i, EC 3.6.1.21
   ADP-sugar + H2O ⇌ AMP + alpha-D-hexose 1-phosphate(2-)  (intracellular)
   Genes: MetaCyc_HS09255_MONOMER

1189. Uridine 5'-monophosphate phosphohydrolase
   UMP(2-) + H2O ⇌ uridine + phosphate  (intracellular)

1190. MNXR56854_i, EC 2.4.1.101
   H(+) + UDP + N-acetyl-β-D-glucosaminyl-1,2-α-D-mannosyl-1,3-(R1)-β-D-mannosyl-R2 ⇌ UDP-N-acetyl-alpha-D-glucosamine(2-) + α-D-mannosyl-1,3-(R1)-β-D-mannosyl-R2  (intracellular)
   Genes: MetaCyc_HS05528_MONOMER

1191. MNXR61560_i, EC 2.4.1.224
   H(+) + UDP + N-acetyl-α-D-glucosaminide-[heparan sulfate] ⇌ UDP-N-acetyl-alpha-D-glucosamine(2-) + β-D-glucuronosyl-[heparan sulfate]  (intracellular)
   Genes: MetaCyc_HS08259_MONOMER or MetaCyc_HS07726_MONOMER or MetaCyc_HS00012_MONOMER

1192. MNXR61561_i, EC 2.4.1.225
   UDP + β-D-glucuronosyl-[heparan sulfate] ⇌ N-acetyl-α-D-glucosaminide-[heparan sulfate] + UDP-alpha-D-glucuronate(3-)  (intracellular)
   Genes: MetaCyc_HS07726_MONOMER or MetaCyc_HS00012_MONOMER

1193. MNXR64126_i, EC 2.4.1.17
   (-)-cotinine + UDP-alpha-D-glucuronate(3-) ⇌ cotinine-glucuronide + UDP  (intracellular)
   Genes: MetaCyc_HS08172_MONOMER or MetaCyc_HS10271_MONOMER or MetaCyc_HS11970_MONOMER

1194. MNXR62277_i, EC 2.4.1.17
   H(+) + UDP + N-acetyl-serotonin glucuronide ⇌ N-acetylserotonin + UDP-alpha-D-glucuronate(3-)  (intracellular)
   Genes: MetaCyc_HS08172_MONOMER or MetaCyc_HS10271_MONOMER

1195. MNXR62276_i, EC 2.8.2.1
   H(+) + N-acetyl-serotonin sulfate + adenosine 3',5'-bisphosphate ⇌ 3'-phosphoadenosine-5'-phosphosulfate + N-acetylserotonin  (intracellular)
   Genes: MetaCyc_HS09898_MONOMER or MetaCyc_HS11091_MONOMER

1196. MNXR49482_i, EC 2.8.2.-
   3'-phosphoadenosine-5'-phosphosulfate + [chondroitin-sulfate]-β-D-glucuronate ⇌ adenosine 3',5'-bisphosphate + [chondroitin-sulfate]-2-O-sulfo-β-D-glucuronate  (intracellular)
   Genes: MetaCyc_ENSG00000111962_MONOMER

1197. MNXR19702_i, EC 3.1.6.18
   H2O + [chondroitin-sulfate]-2-O-sulfo-β-D-glucuronate ⇌ 2 H(+) + [chondroitin-sulfate]-β-D-glucuronate + sulfate  (intracellular)

1198. MNXR20034_i, EC 5.1.3.19
   [chondroitin-sulfate]-β-D-glucuronate ⇌ [dermatan]-α-L-iduronate  (intracellular)
   Genes: MetaCyc_HS03472_MONOMER

1199. MNXR21566_i, EC 3.1.6.4
   H(+) + [keratan]-galactose + sulfate ⇌ [keratan]-galactose 6'-sulfate + H2O  (intracellular)
   Genes: MetaCyc_HS06790_MONOMER

1200. MNXR61671_i, EC 3.1.6.14
   H(+) + sulfate + heparin glucosamine ⇌ [heparan sulfate]-α-N-acetyl-D-glucosamine-6-O-sulfate + H2O  (intracellular)
   Genes: MetaCyc_HS06046_MONOMER or MetaCyc_HS04749_MONOMER or MetaCyc_HS16925_MONOMER

1201. N-Sulfo-D-glucosamine sulfohydrolase, EC 3.10.1.1
   H2O + N-sulfo-D-glucosamine(1-) ⇌ 2-ammonio-2-deoxy-D-glucopyranose + sulfate  (intracellular)
   Genes: MetaCyc_HS11629_MONOMER
   KEGG R01963

1202. MNXR22218_i, EC 2.7.1.147
   H(+) + AMP + 2-ammonio-2-deoxy-D-glucopyranose 6-phosphate(1-) ⇌ 2-ammonio-2-deoxy-D-glucopyranose + ADP  (intracellular)
   Genes: MetaCyc_HS08387_MONOMER

1203. 3'-phosphoadenylyl-sulfate:glycolithocholate sulfotransferase, EC 2.8.2.14
   H(+) + adenosine 3',5'-bisphosphate + sulfoglycolithocholate ⇌ glycolithocholate + 3'-phosphoadenosine-5'-phosphosulfate  (intracellular)
   Genes: MetaCyc_HS02732_MONOMER
   KEGG R07287

1204. MNXR49715_i, EC 2.8.2.33
   H(+) + adenosine 3',5'-bisphosphate + [dermatan]-4,6-di-O-sulfo-N-acetyl-D-galactosamine ⇌ 3'-phosphoadenosine-5'-phosphosulfate + [dermatan]-4-O-sulfo-N-acetyl-D-galactosamine  (intracellular)
   Genes: MetaCyc_ENSG00000171838_MONOMER or MetaCyc_HS11694_MONOMER

1205. MNXR22996_i, EC 2.8.2.33
   H(+) + [chondroitin]-4,6-di-O-sulfo-N-acetyl-D-galactosamine + adenosine 3',5'-bisphosphate ⇌ 3'-phosphoadenosine-5'-phosphosulfate + [chondroitin]-4-O-sulfo-N-acetylgalactosamine  (intracellular)
   Genes: MetaCyc_ENSG00000171838_MONOMER or MetaCyc_HS11694_MONOMER

1206. MNXR61620_i, EC 2.8.2.30
   H(+) + heparin glucosamine 3-O-sulfate + adenosine 3',5'-bisphosphate ⇌ 3'-phosphoadenosine-5'-phosphosulfate + [heparan sulfate]-α-D-glucosamine  (intracellular)
   Genes: MetaCyc_HS00062_MONOMER or MetaCyc_HS00082_MONOMER or MetaCyc_HS08637_MONOMER or MetaCyc_HS16520_MONOMER or MetaCyc_HS07937_MONOMER or MetaCyc_HS04884_MONOMER

1207. 3'-Phosphoadenylylsulfate:taurolithocholate sulfotransferase, EC 2.8.2.14
   H(+) + taurolithocholic acid sulfate(2-) + adenosine 3',5'-bisphosphate ⇌ taurolithocholate + 3'-phosphoadenosine-5'-phosphosulfate  (intracellular)
   Genes: MetaCyc_HS02732_MONOMER
   KEGG R03987

1208. MNXR449_i
   2 H(+) + D-pantetheine 4'-phosphate + adenosine 3',5'-bisphosphate ⇌ CoA + H2O  (intracellular)
   Genes: MetaCyc_HS14278_MONOMER

1209. MNXR63657_i, EC 2.4.1.17
   H(+) + UDP + oleanolate 3 beta-D-glucuronoside ⇌ oleanolate + UDP-alpha-D-glucuronate(3-)  (intracellular)
   Genes: MetaCyc_HS08172_MONOMER or MetaCyc_HS10271_MONOMER

1210. MNXR61541_i, EC 2.4.1.155
   H(+) + 6-(2,6-bis[N-acetyl-β-D-glucosaminyl]-α-D-mannosyl)-β-D-mannosyl-[glycoprotein] + UDP ⇌ 6-(2-[N-acetyl-β-D-glucosaminyl]-α-D-mannosyl)-β-D-mannosyl-[glycoprotein] + UDP-N-acetyl-alpha-D-glucosamine(2-)  (intracellular)
   Genes: MetaCyc_HS14864_MONOMER or MetaCyc_HS15606_MONOMER or MetaCyc_HS07793_MONOMER

1211. MNXR61558_i, EC 2.4.1.222
   UDP + O-β-D-GlcNAc-fucosyl-protein ⇌ a fucosyl-protein + UDP-N-acetyl-alpha-D-glucosamine(2-)  (intracellular)
   Genes: MetaCyc_HS09998_MONOMER or MetaCyc_HS02845_MONOMER or MetaCyc_HS01965_MONOMER

1212. MNXR19827_i, EC 3.4.11.-, 3.4.11.2, 3.4.21.-
   polypeptide ⇌ 2 polypeptide  (intracellular)
   Genes: MetaCyc_ENSG00000052344_MONOMER or MetaCyc_ENSG00000087128_MONOMER or MetaCyc_ENSG00000127241_MONOMER or MetaCyc_ENSG00000166033_MONOMER or MetaCyc_ENSG00000167755_MONOMER or MetaCyc_ENSG00000169495_MONOMER or MetaCyc_ENSG00000170801_MONOMER or MetaCyc_ENSG00000173487_MONOMER or MetaCyc_HS03870_MONOMER or MetaCyc_HS07996_MONOMER or MetaCyc_HS09457_MONOMER

1213. MNXR21755_i, EC 2.1.1.202, 2.1.1.203
   a 5 methylcytosine34 in tRNA precursor + S-adenosyl-L-homocysteine ⇌ a cytosine34 in tRNA precursor + S-adenosyl-L-methionine  (intracellular)
   Genes: MetaCyc_HS12087_MONOMER

1214. MNXR21073_i, EC 2.1.1.6
   H(+) + 3-O-methyldopa + S-adenosyl-L-homocysteine ⇌ S-adenosyl-L-methionine + L-dopa zwitterion  (intracellular)
   Genes: MetaCyc_HS01791_MONOMER

1215. MNXR61484_i, EC 2.1.1.126
   H(+) + S-adenosyl-L-homocysteine + [myelin basic protein]-Nω-methyl-arginine ⇌ S-adenosyl-L-methionine + [myelin basic protein]-L-arginine  (intracellular)
   Genes: MetaCyc_HS05660_MONOMER

1216. S-Adenosyl-L-methionine:phenylethanolamine N-methyltransferase, EC 2.1.1.28
   H(+) + S-adenosyl-L-homocysteine + N-methylphenylethanolaminium ⇌ S-adenosyl-L-methionine + phenylethanolaminium  (intracellular)
   Genes: MetaCyc_HS06868_MONOMER
   KEGG R04033

1217. MNXR1555_i, EC 2.1.1.114
   H(+) + S-adenosyl-L-homocysteine + 3-decaprenyl-4-hydroxy-5-methoxybenzoate ⇌ S-adenosyl-L-methionine + 3-decaprenyl-4,5-dihydroxybenzoate  (intracellular)
   Genes: MetaCyc_HS05632_MONOMER

1218. phenyl acetate acetylhydrolase, EC 3.1.1.2
   H2O + phenyl acetate ⇌ H(+) + acetate + phenol  (intracellular)
   Genes: MetaCyc_HS02820_MONOMER or MetaCyc_HS00141_MONOMER
   KEGG R01241, R07342

1219. R03979, EC 3.1.8.1
   H2O + aryl dialkyl phosphate ⇌ phenol + dialkyl phosphate  (intracellular)
   Genes: MetaCyc_HS09313_MONOMER or MetaCyc_HS02820_MONOMER or MetaCyc_HS00141_MONOMER
   KEGG R03979

1220. MNXR62279_i
   H(+) + melatonin + H2O ⇌ H(+) + acetate + 5-MeOT  (intracellular)

1221. 4-Methylumbelliferyl-acetate acylhydrolase, EC 3.1.1.56
   H2O + 4-methylumbelliferyl acetate ⇌ H(+) + acetate + 4-methylumbelliferone  (intracellular)
   Genes: MetaCyc_HS06649_MONOMER
   KEGG R04141

1222. MNXR22557_i
   pyruvate + hydroxylamine ⇌ H2O + pyruvate oxime  (intracellular)

1223. 3-mercaptopyruvate:cyanide sulfurtransferase, EC 2.8.1.2
   H(+) + pyruvate + isothiocyanic acid ⇌ H(+) + 3-mercaptopyruvate + hydrogen cyanide  (intracellular)
   Genes: MetaCyc_HS05177_MONOMER
   KEGG R03106

1224. MNXR62006_i, EC 5.4.99.7
   (S)-2,3-epoxysqualene ⇌ lanosterol  (intracellular)
   Genes: MetaCyc_HS08480_MONOMER

1225. MNXR22505_i, EC 4.3.2.1
   L-canavanine + fumarate(2-) ⇌ canavaninosuccinate  (intracellular)
   Genes: MetaCyc_HS10034_MONOMER or MetaCyc_HS12378_MONOMER

1226. MNXR64160_i, EC 2.3.1.75
   CoA + a wax ester ⇌ acyl-CoA + a very long chain alcohol  (intracellular)
   Genes: MetaCyc_HS11926_MONOMER or MetaCyc_HS14196_MONOMER

1227. MNXR61828_i, EC 2.5.1.57
   H2O + phosphoenolpyruvate + an N-acyl-D-mannosamine 6-phosphate ⇌ N-acylneuraminate 9-phosphate + phosphate  (intracellular)
   Genes: MetaCyc_HS01818_MONOMER

1228. MNXR38031_i
   trans-hexadec-2-enal + phosphoethanolamine ⇌ sphingosine-1-phosphate  (intracellular)

1229. MNXR38032_i
   H2O + sphingosine-1-phosphate ⇌ sphingosine(1+) + phosphate  (intracellular)
   Genes: MetaCyc_HS15019_MONOMER or MetaCyc_HS13219_MONOMER

1230. MNXR62362_i
   H(+) + a sphingoid 1-phosphate + ADP ⇌ sphingosine(1+) + ATP  (intracellular)

1231. MNXR34830_i
   H(+) + ADP + sphingosine-1-phosphate ⇌ sphingosine(1+) + ATP  (intracellular)
   Genes: MetaCyc_HS00776_MONOMER or MetaCyc_HS11008_MONOMER

1232. MNXR61487_i, EC 2.1.1.63
   a DNA containing 6-O-methylguanine + peptidyl-cysteine ⇌ DNA (without 6-O-methylguanine) + a protein-S-methyl-L-cysteine  (intracellular)
   Genes: MetaCyc_HS10127_MONOMER

1233. MNXR37237_i, EC 2.4.2.1
   purine ribonucleoside + phosphate ⇌ alpha-D-ribose 1-phosphate(2-) + purine nucleobase  (intracellular)
   Genes: MetaCyc_HS02151_MONOMER

1234. MNXR64125_i
   (-)-cotinine ⇌ cotinine methonium ion  (intracellular)

1235. MNXR64124_i
   (-)-cotinine ⇌ cotinine N-oxide  (intracellular)

1236. MNXR21207_i
   2 H(+) + N1-acetyl-N2-formyl-5-methoxykynuramine ⇌ melatonin + hydrogen peroxide  (intracellular)

1237. MNXR22392_i
   H(+) + H2O + L-dehydroascorbate ⇌ dehydroascorbate (bicyclic form)  (intracellular)

1238. MNXR22393_i
   3 H(+) + L-threonate + oxalate(2-) ⇌ hydrogen peroxide + dehydroascorbate (bicyclic form)  (intracellular)

1239. MNXR22397_i
   3 H(+) + cyclic-2,3-O-oxalyl-L-threonate ⇌ dehydroascorbate (bicyclic form)  (intracellular)

1240. MNXR22391_i
   H(+) + 2,3-diketogulonate ⇌ dehydroascorbate (bicyclic form)  (intracellular)

1241. RXN-13421.c, EC 1.14.99.36
   H2O + beta-carotene 15,15' epoxide ⇌ 15,15'-dihydroxy-beta-carotene  (intracellular)
   KEGG R10084

1242. RXN66-490
   arachidonate + H2O ⇌ 15S-HETE: C20H32O3 + H(+)  (intracellular)
   Genes: MetaCyc_HS08621_MONOMER

1243. MNXR62119_i, EC 1.17.4.-
   CDP + an oxidized NrdH glutaredoxin-like protein ⇌ H2O + dCDP + a reduced NrdH glutaredoxin-like protein  (intracellular)